One subsystem of Path2Models BMID000000140801, a genome-scale metabolic model of Nitratiruptor sp. (strain SB155-2): 5 reactions and 9 genes.
The model assigns no subsystems; reactions are grouped by the KEGG pathway of their KEGG reaction, so a group may be only a fragment of its pathway. Arrows are two-way because the pipeline did not curate directions.

reaction | equation | compartment | EC | gene rule | PMID
acyl-CoA:1-acyl-sn-glycerol-3-phosphate 2-O-acyltransferase | a 1,2-diacylglycerol-3-phosphate + CoA ⇌ 1-acyl-sn-glycerol 3-phosphate + acyl-CoA | intracellular | 2.3.1.51 | NIS_0870 or MetaCyc_GHA5_909_MONOMER | -
acyl-CoA:sn-glycerol-3-phosphate 1-O-acyltransferase | CoA + 1-acyl-sn-glycerol 3-phosphate ⇌ acyl-CoA + sn-glycerol 3-phosphate(2-) | intracellular | 2.3.1.15 | NIS_0398 or NIS_0413 or MetaCyc_GHA5_418_MONOMER or MetaCyc_GHA5_438_MONOMER | -
ATP:glycerol 3-phosphotransferase | H(+) + sn-glycerol 3-phosphate(2-) + ADP ⇌ ATP + alditol | intracellular | 2.7.1.30 | - | -
ATP:1,2-diacylglycerol 3-phosphotransferase | H(+) + a 1,2-diacylglycerol-3-phosphate + ADP ⇌ ATP + 1,2-diacyl-sn-glycerol | intracellular | 2.7.1.107 | NIS_0210 or MetaCyc_GHA5_222_MONOMER | -
1,2-diacyl-sn-glycerol 3-phosphate phosphohydrolase | 1,2-diacyl-sn-glycerol + phosphate ⇌ a 1,2-diacylglycerol-3-phosphate + H2O | intracellular | 3.1.3.4, 3.1.3.81 | NIS_0210 or MetaCyc_GHA5_1150_MONOMER | -

Genes: NIS_0870, MetaCyc_GHA5_909_MONOMER, NIS_0398, NIS_0413, MetaCyc_GHA5_418_MONOMER, MetaCyc_GHA5_438_MONOMER, NIS_0210, MetaCyc_GHA5_222_MONOMER, MetaCyc_GHA5_1150_MONOMER

Subsystem: Glycerolipid metabolism